Fatty acid ester pathway in Saccharomyces cerevisiae S288C
Subsystem of Model Exported from COBRA Toolbox (hongzhonglu/yeast_GEM_multi_omics_analysis), a genome-scale metabolic model of Saccharomyces cerevisiae S288C. It holds 20 reactions and 21 genes.

1. alcohol acyltransferase (hexanoyl-CoA)
   ethanol + hexanoyl-CoA ⇌ CoA + ethyl hexanoate  (cytoplasm)
   Genes: EHT1 or EEB1
   Note: added for FA ester pathways (PR #190)

2. alcohol acyltransferase (octanoyl-CoA)
   ethanol + octanoyl-CoA ⇌ CoA + ethyl octanoate  (cytoplasm)
   Genes: EHT1 or EEB1
   Note: added for FA ester pathways (PR #190)

3. alcohol acyltransferase (butyryl-CoA)
   ethanol + butanoyl-CoA ⇌ CoA + ethyl butanoate  (cytoplasm)
   Genes: EHT1 or EEB1
   Note: added for FA ester pathways (PR #190)

4. alcohol acyltransferase (decanoyl-CoA)
   ethanol + decanoyl-CoA ⇌ CoA + ethyl decanoate  (cytoplasm)
   Genes: EHT1 or EEB1
   Note: added for FA ester pathways (PR #190)

5. pyruvate decarboxylase (aldedyde-forming)
   2-oxobutanoate + H+ → CO2 + propanal  (cytoplasm)
   Genes: PDC6 or PDC1 or PDC5
   Note: added for FA ester pathways (PR #190)

6. aldehyde dehydrogenase (1-propanol, NAD)
   H+ + NADH + propanal → NAD + propanol  (cytoplasm)
   Genes: ADH5 or SFA1 or ADH1
   Note: added for FA ester pathways (PR #190)

7. aldehyde dehydrogenase (1-propanol, NADP)
   H+ + NADPH + propanal → NADP(+) + propanol  (cytoplasm)
   Genes: ADH7 or YPR1 or ADH6
   Note: added for FA ester pathways (PR #190)

8. aldehyde dehydrogenase
   H2O + NAD + propanal ⇌ H+ + NADH + propionate  (cytoplasm)
   Genes: ALD2 or ALD3 or ALD4
   Note: added for FA ester pathways (PR #190)

9. aldehyde dehydrogenase (1-propanol, NAD)
   H+ + NADH + propanal → NAD + propanol  (cytoplasm)
   Genes: ADH4 or ADH3
   Note: added for FA ester pathways (PR #190)

10. aldehyde dehydrogenase (methionol, NAD)
   H+ + NADH + methional → NAD + methionol  (cytoplasm)
   Genes: ADH5 or SFA1 or ADH1
   Note: added for FA ester pathways (PR #190)

11. aldehyde dehydrogenase (methionol, NAD)
   H+ + NADH + methional → NAD + methionol  (cytoplasm)
   Genes: ADH4 or ADH3
   Note: added for FA ester pathways (PR #190)

12. aldehyde dehydrogenase (methionol, NADP)
   H+ + NADPH + methional → NADP(+) + methionol  (cytoplasm)
   Genes: ADH7 or YPR1 or ADH6
   Note: added for FA ester pathways (PR #190)

13. pyruvate decarboxylase (hydroxy-phenyl)
   3-(4-hydroxyphenyl)pyruvate + H+ → CO2 + (4-hydroxyphenyl)acetaldehyde  (cytoplasm)
   Genes: PDC6 or PDC1 or PDC5
   Note: added for FA ester pathways (PR #190)

14. aldehyde dehydrogenase (tyrosol, NAD)
   H+ + NADH + (4-hydroxyphenyl)acetaldehyde → NAD + tyrosol  (cytoplasm)
   Genes: ADH5 or SFA1 or ADH1
   Note: added for FA ester pathways (PR #190)

15. aldehyde dehydrogenase (tyrosol, NADP)
   H+ + NADPH + (4-hydroxyphenyl)acetaldehyde → NADP(+) + tyrosol  (cytoplasm)
   Genes: ADH7 or YPR1 or ADH6
   Note: added for FA ester pathways (PR #190)

16. aldehyde dehydrogenase (tyrosol, NAD)
   H+ + NADH + (4-hydroxyphenyl)acetaldehyde → NAD + tyrosol  (cytoplasm)
   Genes: ADH4 or ADH3
   Note: added for FA ester pathways (PR #190)

17. short-chain-fatty-acid-CoA ligase (propionate)
   ATP + CoA + propionate ⇌ AMP + diphosphate + propionyl-CoA  (cytoplasm)
   Genes: FAA1 or FAA2 or FAA3 or FAA4
   Note: added for FA ester pathways (PR #190)

18. alcohol acyltransferase (propionyl-CoA)
   ethanol + propionyl-CoA ⇌ CoA + ethyl propionate  (cytoplasm)
   Genes: EHT1 or EEB1
   Note: added for FA ester pathways (PR #190)

19. isobutyraldehyde dehydrogenase, c
   H2O + isobutyraldehyde + NAD ⇌ 2 H+ + NADH + isobutyrate  (cytoplasm)
   Genes: ALD4 or ALD6
   Note: Volatile esters and polyphosphate curation (PR #337)

20. 2-methylbutanal dehydrogenase, c
   2-methylbutanal + H2O + NAD ⇌ 2 H+ + NADH + 2-methylbutyrate  (cytoplasm)
   Genes: ALD4 or ALD6
   Note: Volatile esters and polyphosphate curation (PR #337)

Genes: EHT1, EEB1, PDC6, PDC1, PDC5, ADH5, SFA1, ADH1, ADH4, ADH3, ADH7, YPR1, ADH6, ALD2, ALD3, ALD4, FAA1, FAA2, FAA3, FAA4, ALD6